Valine, leucine, and isoleucine metabolism in Microbacterium gubbeenense DSM 15944
Subsystem of EMBL GEMs Microbacterium gubbeenense DSM 15944, a genome-scale metabolic model of Microbacterium gubbeenense DSM 15944. It holds 15 reactions and 12 genes.
The model file names no subsystems; reactions are grouped by the subsystem or pathway that their identifiers have in BiGG, VMH, KEGG or MetaCyc, so a group may be only a fragment of its pathway.

- H+ + 2 Pyruvate -> (S)-2-Acetolactate + CO2 in the cytosol. Acetolactate synthase (EC 2.2.1.6), encoded by ilvN and G510_RS0101300.
- (R)-2,3-Dihydroxy-3-methylbutanoate + Nicotinamide adenine dinucleotide phosphate <-> (S)-2-Acetolactate + H+ + Nicotinamide adenine dinucleotide phosphate - reduced in the cytosol. Ketol-acid reductoisomerase (2,3-dihydroxy-3-methylbutanoate) (EC 1.1.1.86), encoded by ilvC.
- (R)-2,3-Dihydroxy-3-methylbutanoate -> 3-Methyl-2-oxobutanoate + H2O in the cytosol. Dihydroxy-acid dehydratase (2,3-dihydroxy-3-methylbutanoate) (EC 4.2.1.9), encoded by WP_029152113.1 or ilvD.
- 3-Methyl-2-oxobutanoate + Acetyl-CoA + H2O -> 3-Carboxy-3-hydroxy-4-methylpentanoate + Coenzyme A + H+ in the cytosol. 2-isopropylmalate synthase (EC 2.3.3.13), encoded by leuA.
- 2-Isopropylmaleate + H2O <-> 3-Carboxy-3-hydroxy-4-methylpentanoate in the cytosol. 2-isopropylmalate hydratase (EC 4.2.1.33), encoded by leuD and leuC.
- 2-Oxoglutarate + L-Valine <-> 3-Methyl-2-oxobutanoate + L-Glutamate in the cytosol. Valine transaminase (EC 2.6.1.6), encoded by G510_RS0101070 or G510_RS0108510.
- 2-Oxoglutarate + L-Isoleucine <-> (S)-3-Methyl-2-oxopentanoate + L-Glutamate in the cytosol. Isoleucine transaminase (EC 2.6.1.42), encoded by G510_RS0101070 or G510_RS0108510.
- 2-Oxoglutarate + L-Leucine <-> 4-Methyl-2-oxopentanoate + L-Glutamate in the cytosol. Leucine transaminase (EC 2.6.1.67), encoded by G510_RS0101070 or G510_RS0108510.
- 3-Carboxy-2-hydroxy-4-methylpentanoate + Nicotinamide adenine dinucleotide -> 3-Carboxy-4-methyl-2-oxopentanoate + H+ + Nicotinamide adenine dinucleotide - reduced in the cytosol. 3-isopropylmalate dehydrogenase (EC 1.1.1.85), encoded by G510_RS0101075.
- 3-Carboxy-4-methyl-2-oxopentanoate + H+ -> 4-Methyl-2-oxopentanoate + CO2 in the cytosol. 2-Oxo-4-methyl-3-carboxypentanoate decarboxylation (EC 1.1.1.85), spontaneous (no gene).
- 3-Carboxy-2-hydroxy-4-methylpentanoate <-> 2-Isopropylmaleate + H2O in the cytosol. 3-isopropylmalate dehydratase (EC 4.2.1.33), encoded by leuD and leuC.
- L-Threonine -> 2-Oxobutanoate + Ammonium in the cytosol. L-threonine deaminase (EC 4.3.1.19), encoded by ilvA.
- 2-Oxobutanoate + H+ + Pyruvate -> (S)-2-Aceto-2-hydroxybutanoate + CO2 in the cytosol. 2-aceto-2-hydroxybutanoate synthase (EC 2.2.1.6), no gene assigned.
- (S)-2-Aceto-2-hydroxybutanoate + H+ + Nicotinamide adenine dinucleotide phosphate - reduced <-> (R)-2,3-Dihydroxy-3-methylpentanoate + Nicotinamide adenine dinucleotide phosphate in the cytosol. Ketol-acid reductoisomerase (2-Acetolactate) (EC 1.1.1.86), encoded by ilvC.
- (R)-2,3-Dihydroxy-3-methylpentanoate -> (S)-3-Methyl-2-oxopentanoate + H2O in the cytosol. Dihydroxy-acid dehydratase (2,3-dihydroxy-3-methylpentanoate) (EC 4.2.1.9), encoded by ilvD.